# Sulfur relay system - Bacillus cereus AH187
KEGG pathway bcr04122
Organism: Bacillus cereus AH187 (Prokaryotes > Bacteria > Bacilli > Bacillus)
Projected from a reference pathway through KEGG orthologs, so not all of it need apply to this organism.
Only part of this genome's gene assignments is listed here.
Class: Genetic Information Processing > Folding, sorting and degradation

## Interactions and regulation (reference wiring, genes placed by orthology)
* Key: -> activation, -| inhibition, => induced expression, =| repressed expression, --- binding, -+- dissociation, ..> indirect effect, -/- lost interaction, ... state change.
* BCAH187_A4530 [iscS]/BCAH187_A4564 [iscS]/BCAH187_A4783 [iscS] -> BCAH187_A1745 [TST]
* moaD1/moaD2/moaD3 --- BCAH187_A2281 [moeB]/BCAH187_A3592 [moeB]/BCAH187_A4860 [moeB]
* moaD1/moaD2/moaD3 -> moaE1/moaE2/moaE3
* BCAH187_A4530 [iscS]/BCAH187_A4564 [iscS]/BCAH187_A4783 [iscS] -> BCAH187_A2281 [moeB]/BCAH187_A3592 [moeB]/BCAH187_A4860 [moeB]
* BCAH187_A4530 [iscS]/BCAH187_A4564 [iscS]/BCAH187_A4783 [iscS] -> thiI
* thiI --- BCAH187_A0887 [thiF]
* thiS -> BCAH187_A0887 [thiF]

## Genes
* trmU (BCAH187_A4529): tRNA (5-methylaminomethyl-2-thiouridylate)-methyltransferase [K00566; EC 2.8.1.13]
* BCAH187_A1745: rhodanese-like domain protein [K01011; EC 2.8.1.1, 2.8.1.2]
* BCAH187_A0887: hesA/moeB/thiF family protein [K03148; EC 2.7.7.73]
* thiI (BCAH187_A4782): thiamine biosynthesis protein ThiI [K03151; EC 2.8.1.4]
* thiS (BCAH187_A0885): sulfur carrier protein [K03154]
* moaE1 (BCAH187_A2283): molybdopterin converting factor, subunit 2 [K03635; EC 2.8.1.12]
* moaE2 (BCAH187_A3590): molybdopterin converting factor, subunit 2 [K03635; EC 2.8.1.12]
* moaE3 (BCAH187_A4856): molybdopterin converting factor, subunit 2 [K03635; EC 2.8.1.12]
* moaD1 (BCAH187_A2284): sulfur-carrier protein [K03636]
* moaD2 (BCAH187_A3589): sulfur-carrier protein [K03636]
* moaD3 (BCAH187_A4855): sulfur-carrier protein [K03636]
* moaC (BCAH187_A4859): molybdenum cofactor biosynthesis protein MoaC [K03637; EC 4.6.1.17]
* BCAH187_A4900: putative molybdenum cofactor biosynthesis protein B [K03638; EC 2.7.7.75]
* narA1 (BCAH187_A2280): molybdenum cofactor biosynthesis protein A [K03639; EC 4.1.99.22]
* narA2 (BCAH187_A3594): molybdenum cofactor biosynthesis protein A [K03639; EC 4.1.99.22]
* BCAH187_A4861: molybdenum cofactor biosynthesis protein A [K03639; EC 4.1.99.22]
* BCAH187_A4530: aminotransferase, class V [K04487; EC 2.8.1.7]
* BCAH187_A4564: aminotransferase, class V [K04487; EC 2.8.1.7]
* BCAH187_A4783: aminotransferase, class V [K04487; EC 2.8.1.7]
* BCAH187_A2281: putative molybdopterin biosynthesis protein MoeB [K21029; EC 2.7.7.80]
* BCAH187_A3592: putative molybdopterin biosynthesis protein MoeB [K21029; EC 2.7.7.80]
* BCAH187_A4860: putative molybdopterin biosynthesis protein MoeB [K21029; EC 2.7.7.80]
